One subsystem of iHN637_Fructose (FrekMown/chemocobra), a genome-scale metabolic model of an organism or community that the file does not name: 8 reactions and 8 genes.
The model file names no subsystems; reactions are grouped by the subsystem or pathway that their identifiers have in BiGG, VMH, KEGG or MetaCyc, so a group may be only a fragment of its pathway.

- 2 Acetyl-CoA → Acetoacetyl-CoA + Coenzyme A in the cytosol. Acetyl-CoA C-acetyltransferase (EC 2.3.1.9), no gene assigned. Closed in the default model.
- Acetoacetyl-CoA + H+ + Nicotinamide adenine dinucleotide - reduced → (S)-3-Hydroxybutanoyl-CoA + Nicotinamide adenine dinucleotide in the cytosol. 3-hydroxyacyl-CoA dehydrogenase (acetoacetyl-CoA) (EC 1.1.1.35), no gene assigned. Closed in the default model.
- (S)-3-Hydroxybutanoyl-CoA → Crotonoyl-CoA + H2O in the cytosol. 3-hydroxyacyl-CoA dehydratase (3-hydroxybutanoyl-CoA) (EC 4.2.1.150, 4.2.1.17, 4.2.1.55), no gene assigned. Closed in the default model.
- Acetyl-CoA + ATP + Bicarbonate → ADP + H+ + Malonyl CoA + Phosphate in the cytosol. Acetyl-CoA carboxylase (EC 6.4.1.2), encoded by CLJU_RS20735 and CLJU_RS20740 and CLJU_RS20745 and CLJU_RS20755.
- Acyl carrier protein + Malonyl CoA ⇌ Coenzyme A + Malonyl-[acyl-carrier protein] in the cytosol. Malonyl-CoA-ACP transacylase (EC 2.3.1.-, 2.3.1.0, 2.3.1.39), encoded by CLJU_RS06285 and CLJU_RS20770.
- Acetyl-ACP + H+ + Malonyl-[acyl-carrier protein] → Acyl carrier protein + Acetoacetyl-ACP + CO2 in the cytosol. Beta-ketoacyl-ACP synthase (EC 2.3.1.-, 2.3.1.179, 2.3.1.180), encoded by CLJU_RS20760.
- Acyl carrier protein + Acetyl-CoA ⇌ Acetyl-ACP + Coenzyme A in the cytosol. Acetyl-CoA ACP transacylase (EC 2.3.1.-, 2.3.1.179, 2.3.1.180), encoded by CLJU_RS06285 and CLJU_RS20780.
- Acetyl-CoA + H+ + Malonyl-[acyl-carrier protein] → Acetoacetyl-ACP + CO2 + Coenzyme A in the cytosol. Beta-ketoacyl-ACP synthase (2) (EC 2.3.1.180), encoded by CLJU_RS20780.

Subsystem: Membrane Lipid Metabolism